Phenylalanine, tyrosine and tryptophan biosynthesis in Prevotella sp. CAG:1058 (metagenomic species pangenome msp_0774)
Subsystem of Gut microbiome atlas model msp_0774, a genome-scale metabolic model of Prevotella sp. CAG:1058 (metagenomic species pangenome msp_0774). It holds 15 reactions.
The model file names no subsystems; reactions are grouped by the subsystem or pathway that their identifiers have in BiGG, VMH, KEGG or MetaCyc, so a group may be only a fragment of its pathway.

reaction | equation | compartment | EC | gene rule | PMID
rxn00474: L-Serine hydro-lyase (adding indoleglycerol-phosphate) | L-Serine + indol => H2O + L-Tryptophan | cytosol | 4.2.1.20 | - | -
rxn00490: L-Arogenate hydro-lyase (decarboxylating) | H+ + Pretyrosine => H2O + CO2 + L-Phenylalanine | cytosol | 4.2.1.51, 4.2.1.91 | - | -
rxn01332: Phosphoenolpyruvate:D-erythrose-4-phosphate | H2O + Phosphoenolpyruvate + D-Erythrose4-phosphate => Phosphate + H+ + DAHP | cytosol | 2.5.1.54, 4.1.2.15 | - | -
rxn02212: 2-Dehydro-3-deoxy-D-arabino-heptonate 7-phosphate phosphate-lyase | DAHP => Phosphate + H+ + 5-Dehydroquinate | cytosol | 4.2.3.4, 4.6.1.3 | - | -
rxn01363: Quinate:NAD+ 5-oxidoreductase | NADH + H+ + 5-Dehydroquinate => NAD + Quinate | cytosol | 1.1.1.24, 1.1.1.282 | - | -
rxn02213: 3-Dehydroquinate hydro-lyase | 5-Dehydroquinate => H2O + 3-Dehydroshikimate | cytosol | 4.2.1.10 | - | -
rxn01740: Shikimate:NADP+ 5-oxidoreductase | NADP + Shikimate <=> NADPH + H+ + 3-Dehydroshikimate | cytosol | 1.1.1.25, 1.1.1.282 | - | -
rxn01682: (1S,2R)-1-C-(indol-3-yl)glycerol 3-phosphate | Glyceraldehyde3-phosphate + indol => Indoleglycerol phosphate | cytosol | 4.1.2.8, 4.2.1.20 | - | -
rxn01739: ATP:shikimate 3-phosphotransferase | ATP + Shikimate => ADP + 3-phosphoshikimate | cytosol | 2.7.1.71 | - | -
rxn02476: Phosphoenolpyruvate:3-phosphoshikimate | Phosphoenolpyruvate + 3-phosphoshikimate <=> Phosphate + H+ + 5-O--1-Carboxyvinyl-3-phosphoshikimate | cytosol | 2.5.1.19 | - | -
rxn01255: 5-O-(1-Carboxyvinyl)-3-phosphoshikimate phosphate-lyase | 5-O--1-Carboxyvinyl-3-phosphoshikimate => Phosphate + H+ + Chorismate | cytosol | 4.2.3.5 | - | -
rxn01256: Chorismate pyruvatemutase | Chorismate => Prephenate | cytosol | 5.4.99.5 | - | -
rxn01000: Prephenate hydro-lyase (decarboxylating) | H+ + Prephenate => H2O + CO2 + Phenylpyruvate | cytosol | 4.2.1.51, 4.2.1.91 | - | -
rxn01268: Prephenate:NAD+ oxidoreductase(decarboxylating) | NAD + Prephenate => NADH + CO2 + p-hydroxyphenylpyruvate | cytosol | 1.3.1.12, 1.3.1.43, 1.3.1.52 | - | -
rxn02507: 1-(2-Carboxyphenylamino)-1-deoxy-D-ribulose-5-phosphate | H+ + 1-(2-carboxyphenylamino)-1-deoxyribulose 5-phosphate => H2O + CO2 + Indoleglycerol phosphate | cytosol | 4.1.1.48 | - | -